Cardiolipin Biosynthesis CL(18:0/22:5(4Z,7Z,10Z,13Z,16Z)/20:3(11Z,14Z,17Z)/18:1(9Z)) (SMP0651293)

Organism: Rattus norvegicus
Category: Metabolite Pathway / Metabolic
Propagated by homology from SMP02

Summary
Cardiolipin (CL) is an important component of the inner mitochondrial membrane where it constitutes about 20% of the total lipid composition. It is essential for the optimal function of numerous enzymes that are involved in mitochondrial energy metabolism (Wikipedia). Cardiolipin biosynthesis occurs mainly in the mitochondria, but there also exists an alternative synthesis route for CDP-diacylglycerol that takes place in the endoplasmic reticulum. This second route may supplement this pathway. All membrane-localized enzymes are coloured dark green in the image. First, dihydroxyacetone phosphate (or glycerone phosphate) from glycolysis is used by the cytosolic enzyme glycerol-3-phosphate dehydrogenase [NAD(+)] to synthesize sn-glycerol 3-phosphate. Second, the mitochondrial outer membrane enzyme glycerol-3-phosphate acyltransferase esterifies an acyl-group to the sn-1 position of sn-glycerol 3-phosphate to form 1-acyl-sn-glycerol 3-phosphate (lysophosphatidic acid or LPA). Third, the enzyme 1-acyl-sn-glycerol-3-phosphate acyltransferase converts LPA into phosphatidic acid (PA or 1,2-diacyl-sn-glycerol 3-phosphate) by esterifying an acyl-group to the sn-2 position of the glycerol backbone. PA is then transferred to the inner mitochondrial membrane to continue cardiolipin synthesis. Fourth, magnesium-dependent phosphatidate cytidylyltransferase catalyzes the conversion of PA into CDP-diacylglycerol. Fifth, CDP-diacylglycerol--glycerol-3-phosphate 3-phosphatidyltransferase synthesizes phosphatidylglycerophosphate (PGP). Sixth, phosphatidylglycerophosphatase and protein-tyrosine phosphatase dephosphorylates PGP to form phosphatidylglycerol (PG). Last, cardiolipin synthase catalyzes the synthesis of cardiolipin by transferring a phosphatidyl group from a second CDP-diacylglycerol to PG. It requires a divalent metal cation cofactor.

References
PMID 15057822, PMID 22673903, PMID 15489334, PMID 15632090